Bacterial secretion system - Streptomyces sp. HU2014
KEGG pathway sthu03070
Organism: Streptomyces sp. HU2014 (Prokaryotes > Bacteria > Actinomycetota > Streptomyces)
Genes are placed on KEGG's reference pathway by orthology. The organism may not use every step.
Only part of this genome's gene assignments is listed here.
Class: Environmental Information Processing > Membrane transport

Genes:
  secE (M1P56_01055): preprotein translocase subunit SecE [K03073]
  secF (M1P56_09405): preprotein translocase subunit SecF [K03074]
  secG (M1P56_07340): preprotein translocase subunit SecG [K03075]
  secY (M1P56_01225): preprotein translocase subunit SecY [K03076]
  ffh (M1P56_26585): signal recognition particle subunit SRP54 [K03106; EC 3.6.5.4]
  ftsY (M1P56_26615): fused signal recognition particle receptor [K03110]
  tatA (M1P56_08780): sec-independent protein translocase protein TatA [K03116]
  tatA (M1P56_28215): sec-independent protein translocase protein TatA [K03116]
  tatC (M1P56_08785): sec-independent protein translocase protein TatC [K03118]
  yajC (M1P56_09395): preprotein translocase subunit YajC [K03210]
  secD (M1P56_17645): SecD/SecF fusion protein [K12257]
